A KEGG organism pathway
Organism: Quercus suber (cork oak) (Eukaryotes > Plants > Eudicots > Beech family) (part 2 of 2)
Genes are placed on KEGG's reference pathway by orthology. The organism may not use every step.

## Reaction sequence 13
(3) From the substrate of step 1: Octanoyl-[acp] => [Glycine cleavage system H]-N6-octanoyl-L-lysine. Octanoyl-[acp] + Glycine cleavage system H <=> [Glycine cleavage system H]-N6-octanoyl-L-lysine + Acyl-carrier protein (R12428, EC 2.3.1.181). Catalysed by lipoyl(octanoyl) transferase: 112012176, 112015260; lipoyl(octanoyl) transferase 2: 112015291.
(4) [Glycine cleavage system H]-N6-octanoyl-L-lysine => Dihydrolipoylprotein. [Glycine cleavage system H]-N6-octanoyl-L-lysine + [Fe-S] cluster scaffold protein carrying a [4Fe-4S]2+ cluster + 2 S-Adenosyl-L-methionine + 2 Reduced [2Fe-2S] ferredoxin + 8 H+ <=> Dihydrolipoylprotein + [Fe-S] cluster scaffold protein + 2 Hydrogen sulfide + 4 Fe2+ + 2 L-Methionine + 2 5'-Deoxyadenosine + 2 Oxidized [2Fe-2S] ferredoxin (R12424, EC 2.8.1.8). Catalysed by lipoyl synthase: 111985777, 111993377, 112014944, 112020652.

## Reaction sequence 14
(1) L-Glutamate => gamma-L-Glutamyl-L-cysteine. ATP + L-Glutamate + L-Cysteine <=> ADP + Orthophosphate + gamma-L-Glutamyl-L-cysteine (R00894, EC 6.3.2.2). Catalysed by glutamate---cysteine ligase: 111985770.
(2) gamma-L-Glutamyl-L-cysteine => Glutathione. ATP + gamma-L-Glutamyl-L-cysteine + Glycine <=> ADP + Orthophosphate + Glutathione (R00497, EC 6.3.2.3). Catalysed by glutathione synthase: 112020095.

## Reaction sequence 15
(1) Homogentisate + all-trans-Nonaprenyl diphosphate => 2-Methyl-6-solanyl-1,4-benzoquinol. Homogentisate + all-trans-Nonaprenyl diphosphate <=> 2-Methyl-6-solanyl-1,4-benzoquinol + Diphosphate + CO2 (R08782, EC 2.5.1.117). Catalysed by homogentisate solanesyltransferase: 111994066.
(2) 2-Methyl-6-solanyl-1,4-benzoquinol => Plastoquinol-9. S-Adenosyl-L-methionine + 2-Methyl-6-solanyl-1,4-benzoquinol <=> S-Adenosyl-L-homocysteine + Plastoquinol-9 (R10709, EC 2.1.1.295). Catalysed by MPBQ/MSBQ methyltransferase: 111999076, 112034239.

## Reaction sequence 16 (genes listed for only part of it)
(1) Malonyl-[acyl-carrier protein] => Malonyl-[acp] methyl ester. Reaction R09543. No gene is listed for this step.
(2) Malonyl-[acp] methyl ester => 3-Ketoglutaryl-[acp] methyl ester. Malonyl-[acp] methyl ester + Malonyl-[acyl-carrier protein] <=> 3-Ketoglutaryl-[acp] methyl ester + CO2 + Acyl-carrier protein (R10115, EC 2.3.1.179). Catalysed by 3-oxoacyl-[acyl-carrier-protein] synthase II: 111986665, 111986795, 112013091, 112013099, 112022502, 112024871, 112028326.
(3) 3-Ketoglutaryl-[acp] methyl ester => 3-Hydroxyglutaryl-[acp] methyl ester. 3-Ketoglutaryl-[acp] methyl ester + NADPH + H+ <=> 3-Hydroxyglutaryl-[acp] methyl ester + NADP+ (R10116, EC 1.1.1.100). Catalysed by 3-oxoacyl-[acyl-carrier protein] reductase: 111985469, 111985478, 111995087, 111999698, 111999699, 111999700.
(4) 3-Hydroxyglutaryl-[acp] methyl ester => Enoylglutaryl-[acp] methyl ester. 3-Hydroxyglutaryl-[acp] methyl ester <=> Enoylglutaryl-[acp] methyl ester + H2O (R10117, EC 4.2.1.59). Catalysed by 3-hydroxyacyl-[acyl-carrier-protein] dehydratase: 112005067, 112018957, 112021130.
(5) Enoylglutaryl-[acp] methyl ester => Glutaryl-[acp] methyl ester. Enoylglutaryl-[acp] methyl ester + NADPH + H+ <=> Glutaryl-[acp] methyl ester + NADP+ (R10118, EC 1.3.1.10). Catalysed by enoyl-[acyl-carrier protein] reductase I: 112015283, 112025575.
(6) Glutaryl-[acp] methyl ester => 3-Ketopimeloyl-[acp] methyl ester. Glutaryl-[acp] methyl ester + Malonyl-[acyl-carrier protein] <=> 3-Ketopimeloyl-[acp] methyl ester + CO2 + Acyl-carrier protein (R10119, EC 2.3.1.179). Catalysed by 3-oxoacyl-[acyl-carrier-protein] synthase II: 111986665, 111986795, 112013091, 112013099, 112022502, 112024871, 112028326.
(7) 3-Ketopimeloyl-[acp] methyl ester => 3-Hydroxypimeloyl-[acp] methyl ester. 3-Ketopimeloyl-[acp] methyl ester + NADPH + H+ <=> 3-Hydroxypimeloyl-[acp] methyl ester + NADP+ (R10120, EC 1.1.1.100). Catalysed by 3-oxoacyl-[acyl-carrier protein] reductase: 111985469, 111985478, 111995087, 111999698, 111999699, 111999700.
(8) 3-Hydroxypimeloyl-[acp] methyl ester => Enoylpimeloyl-[acp] methyl ester. 3-Hydroxypimeloyl-[acp] methyl ester <=> Enoylpimeloyl-[acp] methyl ester + H2O (R10121, EC 4.2.1.59). Catalysed by 3-hydroxyacyl-[acyl-carrier-protein] dehydratase: 112005067, 112018957, 112021130.
(9) Enoylpimeloyl-[acp] methyl ester => Pimeloyl-[acyl-carrier protein] methyl ester. Enoylpimeloyl-[acp] methyl ester + NADPH + H+ <=> Pimeloyl-[acyl-carrier protein] methyl ester + NADP+ (R10122, EC 1.3.1.10). Catalysed by enoyl-[acyl-carrier protein] reductase I: 112015283, 112025575.
(10) Pimeloyl-[acyl-carrier protein] methyl ester => Pimeloyl-[acyl-carrier protein]. Reaction R09725. No gene is listed for this step.

## Reaction sequence 17 (genes listed for only part of it)
(1) L-Glutamyl-tRNA(Glu) => (S)-4-Amino-5-oxopentanoate. Reaction R04109 (111997598, 112025070), as in step 2 of reaction sequence 1.
(2) (S)-4-Amino-5-oxopentanoate => 5-Aminolevulinate. Reaction R02272 (112032596, 112038911), as in step 3 of reaction sequence 1.
(3) 5-Aminolevulinate => Porphobilinogen. Reaction R00036 (111986886, 112019567), as in step 4 of reaction sequence 1.
(4) Porphobilinogen => Hydroxymethylbilane. Reaction R00084 (112029019), as in step 5 of reaction sequence 1.
(5) Hydroxymethylbilane => Uroporphyrinogen III. Reaction R03165 (112031858, 112033135), as in step 6 of reaction sequence 1.
(6) Uroporphyrinogen III => Coproporphyrinogen III. Reaction R03197 (111999934, 112009296, 112023996, 112024152), as in step 7 of reaction sequence 1.
(7) Coproporphyrinogen III => Coproporphyrin III. Coproporphyrinogen III + 3 Oxygen <=> Coproporphyrin III + 3 Hydrogen peroxide (R04178, EC 1.3.3.15). Catalysed by protoporphyrinogen/coproporphyrinogen III oxidase: 111988470, 111992519.
(8) Coproporphyrin III => Fe-coproporphyrin III. Fe-coproporphyrin III + 2 H+ <=> Coproporphyrin III + Fe2+ (R11329, EC 4.99.1.9). Catalysed by protoporphyrin/coproporphyrin ferrochelatase: 111987013, 112000854.
(9) Fe-coproporphyrin III => Heme. Reaction R11522. No gene is listed for this step.

## Reaction sequence 18 (genes listed for only part of it)
(1) L-Glutamyl-tRNA(Glu) => (S)-4-Amino-5-oxopentanoate. Reaction R04109 (111997598, 112025070), as in step 2 of reaction sequence 1.
(2) (S)-4-Amino-5-oxopentanoate => 5-Aminolevulinate. Reaction R02272 (112032596, 112038911), as in step 3 of reaction sequence 1.
(3) 5-Aminolevulinate => Porphobilinogen. Reaction R00036 (111986886, 112019567), as in step 4 of reaction sequence 1.
(4) Porphobilinogen => Hydroxymethylbilane. Reaction R00084 (112029019), as in step 5 of reaction sequence 1.
(5) Hydroxymethylbilane => Uroporphyrinogen III. Reaction R03165 (112031858, 112033135), as in step 6 of reaction sequence 1.
(6) Uroporphyrinogen III => Precorrin 2. 2 S-Adenosyl-L-methionine + Uroporphyrinogen III <=> 2 S-Adenosyl-L-homocysteine + Precorrin 2 (R03194, EC 2.1.1.107). Catalysed by uroporphyrin-III C-methyltransferase: 111988572.
(7) Precorrin 2 => Sirohydrochlorin. Reaction R03947. No gene is listed for this step.
(8) Sirohydrochlorin => Siroheme. Siroheme + 2 H+ <=> Fe2+ + Sirohydrochlorin (R02864, EC 4.99.1.4). Catalysed by sirohydrochlorin ferrochelatase: 112014635.

## Reaction sequence 19 (genes listed for only part of it)
(1) 4-Hydroxybenzoate + all-trans-Polyprenyl diphosphate => 4-Hydroxy-3-polyprenylbenzoate. all-trans-Polyprenyl diphosphate + 4-Hydroxybenzoate <=> 4-Hydroxy-3-polyprenylbenzoate + Diphosphate (R05000, EC 2.5.1.39). Catalysed by 4-hydroxybenzoate polyprenyltransferase: 111986174, 111996295, 112010094, 112010103.
(2) 4-Hydroxy-3-polyprenylbenzoate => 3,4-Dihydroxy-5-polyprenylbenzoate. 4-Hydroxy-3-polyprenylbenzoate + 2 Reduced [2Fe-2S] ferredoxin + Oxygen + 2 H+ <=> 3,4-Dihydroxy-5-polyprenylbenzoate + 2 Oxidized [2Fe-2S] ferredoxin + H2O (R08770, EC 1.14.15.45). Catalysed by 4-hydroxy-3-polyprenylbenzoate 5-hydroxylase / 2-methoxy-6-polyprenylphenol 4-hydroxylase: 112012694, 112018019.
(3) 3,4-Dihydroxy-5-polyprenylbenzoate => 3-Methoxy-4-hydroxy-5-polyprenylbenzoate. 3,4-Dihydroxy-5-polyprenylbenzoate + S-Adenosyl-L-methionine <=> 3-Methoxy-4-hydroxy-5-polyprenylbenzoate + S-Adenosyl-L-homocysteine (R08771, EC 2.1.1.114). Catalysed by polyprenyldihydroxybenzoate methyltransferase / 3-demethylubiquinol 3-O-methyltransferase: 112025445, 112029017.
(4) 3-Methoxy-4-hydroxy-5-polyprenylbenzoate => 2-Polyprenyl-6-methoxyphenol. 3-Methoxy-4-hydroxy-5-polyprenylbenzoate <=> 2-Polyprenyl-6-methoxyphenol + CO2 (R08772, EC 4.1.1.130). Catalysed by 4-hydroxy-3-methoxy-5-polyprenylbenzoate decarboxylase: 111986533, 112006962.
(5) 2-Polyprenyl-6-methoxyphenol => 2-Methoxy-6-all-trans-polyprenyl-1,4-benzoquinol. 2-Polyprenyl-6-methoxyphenol + 2 Reduced [2Fe-2S] ferredoxin + Oxygen + 2 H+ <=> 2-Methoxy-6-all-trans-polyprenyl-1,4-benzoquinol + 2 Oxidized [2Fe-2S] ferredoxin + H2O (R13426, EC 1.14.15.46). Catalysed by 4-hydroxy-3-polyprenylbenzoate 5-hydroxylase / 2-methoxy-6-polyprenylphenol 4-hydroxylase: 112012694, 112018019.
(6) 2-Methoxy-6-all-trans-polyprenyl-1,4-benzoquinol => 5-Methoxy-2-methyl-3-(all-trans-polyprenyl)benzene-1,4-diol. S-Adenosyl-L-methionine + 2-Methoxy-6-all-trans-polyprenyl-1,4-benzoquinol <=> S-Adenosyl-L-homocysteine + 5-Methoxy-2-methyl-3-(all-trans-polyprenyl)benzene-1,4-diol (R09737, EC 2.1.1.201). Catalysed by 2-methoxy-6-polyprenyl-1,4-benzoquinol methylase: 112033166, 112037850.
(7) 5-Methoxy-2-methyl-3-(all-trans-polyprenyl)benzene-1,4-diol => 2-Polyprenyl-3-methyl-6-methoxy-1,4-benzoquinone. Reaction R13456. No gene is listed for this step.
(8) 2-Polyprenyl-3-methyl-6-methoxy-1,4-benzoquinone => 2-Polyprenyl-3-methyl-5-hydroxy-6-methoxy-1,4-benzoquinone. Reaction R13408. No gene is listed for this step.
(9) 2-Polyprenyl-3-methyl-5-hydroxy-6-methoxy-1,4-benzoquinone => Ubiquinone. 2-Polyprenyl-3-methyl-5-hydroxy-6-methoxy-1,4-benzoquinone + S-Adenosyl-L-methionine <=> Ubiquinone + S-Adenosyl-L-homocysteine (R08781, EC 2.1.1.64). Catalysed by polyprenyldihydroxybenzoate methyltransferase / 3-demethylubiquinol 3-O-methyltransferase: 112025445, 112029017.

## Reaction sequence 20 (genes listed for only part of it)
(1) D-Glucose 1-phosphate => UDP-glucose. UTP + D-Glucose 1-phosphate <=> Diphosphate + UDP-glucose (R00289, EC 2.7.7.9). Catalysed by UTP--glucose-1-phosphate uridylyltransferase: 111982955, 112038318.
(2) UDP-glucose => UDP-glucuronate. UDP-glucose + H2O + 2 NAD+ <=> UDP-glucuronate + 2 NADH + 2 H+ (R00286, EC 1.1.1.22). Catalysed by UDPglucose 6-dehydrogenase: 111990917, 112039746, 112041113.
(3) UDP-glucuronate => beta-D-Glucuronoside. Reaction R01383. No gene is listed for this step.
(4) beta-D-Glucuronoside => D-Glucuronate. Reaction R01478. No gene is listed for this step.
(5) D-Glucuronate => L-Gulonate. L-Gulonate + NADP+ <=> D-Glucuronate + NADPH + H+ (R01481, EC 1.1.1.2). Catalysed by alcohol dehydrogenase (NADP+): 111991525, 112024098, 112024105, 112024111, 112024114, 112024148, 112035300.
(6) L-Gulonate => L-Gulono-1,4-lactone. Reaction R02933. No gene is listed for this step.
(7) L-Gulono-1,4-lactone => Ascorbate. L-Gulono-1,4-lactone + Oxygen <=> L-xylo-Hexulonolactone + Hydrogen peroxide (R03184, EC 1.1.3.8). Catalysed by L-gulonolactone oxidase: 112008333, 112008334, 112025667. Then: Ascorbate <=> L-xylo-Hexulonolactone (R00647). Non-enzymatic. Alternatively: L-Gulono-1,4-lactone + Oxygen <=> Ascorbate + Hydrogen peroxide (R10053, EC 1.1.3.8). Catalysed by L-gulonolactone oxidase: 112008333, 112008334, 112025667.

## Reaction sequence 21 (genes listed for only part of it)
(1) Pantothenate => D-4'-Phosphopantothenate. ATP + Pantothenate <=> ADP + D-4'-Phosphopantothenate (R03018, EC 2.7.1.33). Catalysed by type II pantothenate kinase: 111996454, 112010852, 112035127.
(2) D-4'-Phosphopantothenate => (R)-4'-Phosphopantothenoyl-L-cysteine. ATP + D-4'-Phosphopantothenate + L-Cysteine <=> AMP + Diphosphate + (R)-4'-Phosphopantothenoyl-L-cysteine (R04230, EC 6.3.2.51). Catalysed by phosphopantothenate---cysteine ligase (ATP): 112023230.
(3) (R)-4'-Phosphopantothenoyl-L-cysteine => Pantetheine 4'-phosphate. (R)-4'-Phosphopantothenoyl-L-cysteine <=> Pantetheine 4'-phosphate + CO2 (R03269, EC 4.1.1.36). Catalysed by phosphopantothenoylcysteine decarboxylase: 112007123, 112015197.
(4) Pantetheine 4'-phosphate => Dephospho-CoA. Reaction R03035. No gene is listed for this step.
(5) Dephospho-CoA => CoA. ATP + Dephospho-CoA <=> ADP + CoA (R00130, EC 2.7.1.24). Catalysed by dephospho-CoA kinase: 112033570.

## Reaction sequence 22 (genes listed for only part of it)
(1) L-Valine <=> 3-Methyl-2-oxobutanoic acid. L-Valine + 2-Oxoglutarate <=> 3-Methyl-2-oxobutanoic acid + L-Glutamate (R01214, EC 2.6.1.42). Catalysed by branched-chain amino acid aminotransferase: 111990233, 111990237, 111996702, 111996732, 112016125.
(2) 3-Methyl-2-oxobutanoic acid => 2-Dehydropantoate. 5,10-Methylenetetrahydrofolate + 3-Methyl-2-oxobutanoic acid + H2O <=> Tetrahydrofolate + 2-Dehydropantoate (R01226, EC 2.1.2.11). Catalysed by 3-methyl-2-oxobutanoate hydroxymethyltransferase: 111983705.
(3) 2-Dehydropantoate => (R)-Pantoate. Reaction R02472. No gene is listed for this step.
(4) New starting compound: L-Aspartate => beta-Alanine. Reaction R00489. No gene is listed for this step.
(5) (R)-Pantoate + beta-Alanine => Pantothenate. ATP + (R)-Pantoate + beta-Alanine <=> AMP + Diphosphate + Pantothenate (R02473, EC 6.3.2.1). Catalysed by pantoate--beta-alanine ligase: 111988139.

## Reaction sequence 23 (genes listed for only part of it)
(1) Tetrahydrofolate => 5,10-Methylenetetrahydrofolate. 5,10-Methylenetetrahydrofolate + Glycine + H2O <=> Tetrahydrofolate + L-Serine (R00945, EC 2.1.2.1). Catalysed by glycine hydroxymethyltransferase: 111987008, 111992070, 111997596, 112009067, 112012306, 112023241.
(2) 5,10-Methylenetetrahydrofolate <=> 5,10-Methenyltetrahydrofolate. Reaction R01220. No gene is listed for this step.
(3) 5,10-Methenyltetrahydrofolate <=> 10-Formyltetrahydrofolate. Reaction R01655. No gene is listed for this step.
(4) 10-Formyltetrahydrofolate => Tetrahydrofolate. Tetrahydrofolate + Formate + ATP <=> ADP + Orthophosphate + 10-Formyltetrahydrofolate (R00943, EC 6.3.4.3). Catalysed by formate--tetrahydrofolate ligase: 112008405.

## Further reactions
- 2-Oxo-3-hydroxy-4-phosphobutanoate <=> O-Phospho-4-hydroxy-L-threonine. O-Phospho-4-hydroxy-L-threonine + 2-Oxoglutarate <=> 2-Oxo-3-hydroxy-4-phosphobutanoate + L-Glutamate (R05085, EC 2.6.1.52). Catalysed by phosphoserine aminotransferase: 112016129.
- Pyridoxine phosphate => Pyridoxal phosphate. Pyridoxine phosphate + Oxygen <=> Hydrogen peroxide + Pyridoxal phosphate (R00278, EC 1.4.3.5). Catalysed by pyridoxamine 5'-phosphate oxidase: 112035509.
- L-Glutamine => Carbamoyl phosphate. 2 ATP + L-Glutamine + HCO3- + H2O <=> 2 ADP + Orthophosphate + L-Glutamate + Carbamoyl phosphate (R00575, EC 6.3.5.5). Catalysed by carbamoyl-phosphate synthase large subunit: 112024492; carbamoyl-phosphate synthase small subunit: 111995078.
- Carbamoyl phosphate => N-Carbamoyl-L-aspartate. Carbamoyl phosphate + L-Aspartate <=> Orthophosphate + N-Carbamoyl-L-aspartate (R01397, EC 2.1.3.2). Catalysed by aspartate carbamoyltransferase catalytic subunit: 111988499, 112009877, 112009878, 112025467.
- N-Carbamoyl-L-aspartate => (S)-Dihydroorotate. (S)-Dihydroorotate + H2O <=> N-Carbamoyl-L-aspartate (R01993, EC 3.5.2.3). Catalysed by dihydroorotase: 112035025.
- (S)-Dihydroorotate => Orotate. (S)-Dihydroorotate + Quinone <=> Orotate + Hydroquinone (R01868, EC 1.3.5.2). Catalysed by dihydroorotate dehydrogenase: 112001885, 112015410.
- Orotate + 5-Phospho-alpha-D-ribose 1-diphosphate => Orotidine 5'-phosphate. Orotidine 5'-phosphate + Diphosphate <=> Orotate + 5-Phospho-alpha-D-ribose 1-diphosphate (R01870, EC 2.4.2.10). Catalysed by uridine monophosphate synthetase: 111996242.
- Orotidine 5'-phosphate => UMP. Orotidine 5'-phosphate <=> UMP + CO2 (R00965, EC 4.1.1.23). Catalysed by uridine monophosphate synthetase: 111996242.
- 3-Aminopropanal => beta-Alanine. 3-Aminopropanal + NAD+ + H2O <=> beta-Alanine + NADH + H+ (R00904, EC 1.2.1.3). Catalysed by aldehyde dehydrogenase (NAD+): 111992689, 112001970, 112010329, 112010330, 112010331, 112010332, 112015198, 112015204, 112015217, 112019927, 112020173, 112029378, 112035691, 112039267.
- 8-Amino-7-(carboxyamino)nonanoate => Dethiobiotin. 8-Amino-7-(carboxyamino)nonanoate + ATP <=> Dethiobiotin + ADP + Orthophosphate (R12934, EC 6.3.3.3). Catalysed by bifunctional dethiobiotin synthetase / spermidine---8-amino-7-oxononanoate transaminase: 112013953.
- D-Ribose 5-phosphate + D-Glyceraldehyde 3-phosphate + L-Glutamine => Pyridoxal phosphate. D-Ribose 5-phosphate + D-Glyceraldehyde 3-phosphate + L-Glutamine <=> Pyridoxal phosphate + L-Glutamate + 3 H2O + Orthophosphate (R10089, EC 4.3.3.6). Catalysed by pyridoxal 5'-phosphate synthase pdxS subunit: 111994554, 112017428; pyridoxal 5'-phosphate synthase pdxT subunit: 112035279.
- Chorismate => 4-Amino-4-deoxychorismate. Chorismate + L-Glutamine <=> 4-Amino-4-deoxychorismate + L-Glutamate (R01716, EC 2.6.1.85). Catalysed by para-aminobenzoate synthetase: 112000040.
- 4-Amino-4-deoxychorismate => 4-Aminobenzoate. 4-Amino-4-deoxychorismate <=> 4-Aminobenzoate + Pyruvate (R05553, EC 4.1.3.38). Catalysed by 4-amino-4-deoxychorismate lyase: 112000326, 112010844, 112015336.
- Phylloquinone => Phylloquinol. Phylloquinone + NADH + H+ <=> Phylloquinol + NAD+ (R03816, EC 1.6.5.2). Catalysed by NAD(P)H dehydrogenase (quinone): 111985677, 111986554, 111987303, 111987304, 112006967, 112015734, 112024703, 112024931, 112036063, 112038859, 112039151.
- Heme => Heme O. Heme + H2O + trans,trans-Farnesyl diphosphate <=> Heme O + Diphosphate (R07411, EC 2.5.1.141). Catalysed by heme o synthase: 111989267.
- Heme O => Heme A. Heme O + H2O + 2 Acceptor <=> Heme A + 2 Reduced acceptor (R07412, EC 1.17.99.9). Catalysed by heme a synthase: 112005981, 112006357, 112015394.
- GTP => 7,8-Dihydroneopterin 3'-triphosphate. GTP + H2O <=> 7,8-Dihydroneopterin 3'-triphosphate + Formate (R00424, EC 3.5.4.16). Catalysed by GTP cyclohydrolase IA: 112033927.
- 4-Methyl-5-(2-phosphooxyethyl)thiazole + 4-Amino-5-hydroxymethyl-2-methylpyrimidine diphosphate => Thiamin monophosphate. 4-Amino-5-hydroxymethyl-2-methylpyrimidine diphosphate + 4-Methyl-5-(2-phosphooxyethyl)thiazole <=> Diphosphate + Thiamin monophosphate (R03223, EC 2.5.1.3). Catalysed by hydroxymethylpyrimidine kinase / phosphomethylpyrimidine kinase / thiamine-phosphate diphosphorylase: 112009060.
- Menaquinone => Menaquinol. Menaquinone + H+ + NADH <=> Menaquinol + NAD+ (R02964, EC 1.6.5.2). Catalysed by NAD(P)H dehydrogenase (quinone): 111985677, 111986554, 111987303, 111987304, 112006967, 112015734, 112024703, 112024931, 112036063, 112038859, 112039151.
- NAD+ => NADP+. ATP + NAD+ <=> ADP + NADP+ (R00104, EC 2.7.1.23). Catalysed by NAD+ kinase: 111999244, 112000334, 112018331.
- Dihydrofolate <=> Folate. Dihydrofolate + NAD+ <=> Folate + NADH + H+ (R02235, EC 1.5.1.3). Catalysed by dihydrofolate reductase / thymidylate synthase: 111986005, 112011045.
- Folate => Tetrahydrofolate. Tetrahydrofolate + 2 NAD+ <=> Folate + 2 NADH + 2 H+ (R00937, EC 1.5.1.3). Catalysed by dihydrofolate reductase / thymidylate synthase: 111986005, 112011045.
- Tetrahydrofolate <=> THF-L-glutamate. ATP + Tetrahydrofolate + L-Glutamate <=> ADP + Orthophosphate + THF-L-glutamate (R00942, EC 6.3.2.17). Catalysed by folylpolyglutamate synthase: 111995980, 111995981, 111997419, 111997641.
- Folate => Tetrahydrofolate. Tetrahydrofolate + 2 NADP+ <=> Folate + 2 NADPH + 2 H+ (R00940, EC 1.5.1.3). Catalysed by dihydrofolate reductase / thymidylate synthase: 111986005, 112011045.
- Dihydrofolate <=> Folate. Dihydrofolate + NADP+ <=> Folate + NADPH + H+ (R02236, EC 1.5.1.3). Catalysed by dihydrofolate reductase / thymidylate synthase: 111986005, 112011045.
- UDP-glucuronate <=> UDP-D-galacturonate (R01385, EC 5.1.3.6). Catalysed by UDP-glucuronate 4-epimerase: 111997681, 112007574, 112012110, 112026716, 112027602, 112033408.
- D-Galacturonate => L-Galactonate. L-Galactonate + NADP+ <=> D-Galacturonate + NADPH + H+ (R07676, EC 1.1.1.365). Catalysed by D-galacturonate reductase: 112039299, 112039897.
- 4-Amino-5-hydroxymethyl-2-methylpyrimidine => 4-Amino-2-methyl-5-(phosphooxymethyl)pyrimidine. ATP + 4-Amino-5-hydroxymethyl-2-methylpyrimidine <=> ADP + 4-Amino-2-methyl-5-(phosphooxymethyl)pyrimidine (R03471, EC 2.7.1.49). Catalysed by hydroxymethylpyrimidine kinase / phosphomethylpyrimidine kinase / thiamine-phosphate diphosphorylase: 112009060.
- 5-(2-Hydroxyethyl)-4-methylthiazole => 4-Methyl-5-(2-phosphooxyethyl)thiazole. ATP + 5-(2-Hydroxyethyl)-4-methylthiazole <=> ADP + 4-Methyl-5-(2-phosphooxyethyl)thiazole (R04448, EC 2.7.1.50). Catalysed by hydroxyethylthiazole kinase: 111984349, 112039442.
- Enzyme N6-(dihydrolipoyl)lysine <=> Enzyme N6-(lipoyl)lysine. Enzyme N6-(dihydrolipoyl)lysine + NAD+ <=> Enzyme N6-(lipoyl)lysine + NADH + H+ (R07618, EC 1.8.1.4). Catalysed by dihydrolipoyl dehydrogenase: 112007313, 112022356, 112024387.
- Pyridoxal <=> Pyridoxal phosphate. Pyridoxal phosphate + H2O <=> Pyridoxal + Orthophosphate (R00173, EC 3.1.3.74). Catalysed by pyridoxal phosphate phosphatase PHOSPHO2: 111996204, 112001544, 112018325.
- Pyridoxal <=> Pyridoxal phosphate. ATP + Pyridoxal <=> ADP + Pyridoxal phosphate (R00174, EC 2.7.1.35). Catalysed by pyridoxine kinase: 112031726.
- L-Methionine => S-Adenosyl-L-methionine. Orthophosphate + Diphosphate + S-Adenosyl-L-methionine <=> ATP + L-Methionine + H2O (R00177, EC 2.5.1.6). Catalysed by S-adenosylmethionine synthetase: 111997747, 112005507, 112020243, 112024641, 112025941, 112032159.
- Nicotinate => Nicotinate D-ribonucleotide. Nicotinate D-ribonucleotide + Diphosphate + ADP + Orthophosphate <=> Nicotinate + 5-Phospho-alpha-D-ribose 1-diphosphate + ATP + H2O + H+ (R01724, EC 6.3.4.21). Catalysed by nicotinate phosphoribosyltransferase: 112020280, 112026630.
- Pyridoxine <=> Pyridoxine phosphate. ATP + Pyridoxine <=> ADP + Pyridoxine phosphate (R01909, EC 2.7.1.35). Catalysed by pyridoxine kinase: 112031726.
- Pyridoxine <=> Pyridoxine phosphate. Pyridoxine + Orthophosphate <=> Pyridoxine phosphate + H2O (R01911, EC 3.1.3.74). Catalysed by pyridoxal phosphate phosphatase PHOSPHO2: 111996204, 112001544, 112018325.
- 3-(4-Hydroxyphenyl)pyruvate => Homogentisate. 3-(4-Hydroxyphenyl)pyruvate + Oxygen <=> Homogentisate + CO2 (R02521, EC 1.13.11.27). Catalysed by 4-hydroxyphenylpyruvate dioxygenase: 112006425.
- L-Cysteine => [Enzyme]-S-sulfanylcysteine. [Enzyme]-cysteine + L-Cysteine <=> [Enzyme]-S-sulfanylcysteine + L-Alanine (R07460, EC 2.8.1.7). Catalysed by cysteine desulfurase: 112029824.
- THF-polyglutamate <=> THF-polyglutamate. ATP + THF-polyglutamate(n) + L-Glutamate <=> ADP + Orthophosphate + THF-polyglutamate(n+1) (R04241, EC 6.3.2.17). Catalysed by folylpolyglutamate synthase: 111995980, 111995981, 111997419, 111997641.
- THF-polyglutamate => Tetrahydrofolate. THF-polyglutamate + (n-1) H2O <=> Tetrahydrofolate + (n-1) L-Glutamate (R04242, EC 3.4.19.9). Catalysed by gamma-glutamyl hydrolase: 112014043.

This pathway is Biosynthesis of cofactors - Quercus suber (cork oak).
KEGG pathway qsu01240

## Modules complete in this genome
- Tocopherol/tocotorienol biosynthesis, homogentisate + phytyl/geranylgeranyl-PP => tocopherol/tocotorienol (M00112)
- Riboflavin biosynthesis, plants and bacteria, GTP => riboflavin/FMN/FAD (M00125)
- Tetrahydrofolate biosynthesis, GTP => THF (M00126)
- Adenine ribonucleotide biosynthesis, IMP => ADP,ATP (M00049)
- Pyrimidine ribonucleotide biosynthesis, UMP => UDP/UTP,CDP/CTP (M00052)
- Ascorbate biosynthesis, plants, fructose-6P => ascorbate (M00114)
- NAD biosynthesis, aspartate => quinolinate => NAD (M00115)
- Glutathione biosynthesis, glutamate => glutathione (M00118)
- Heme biosynthesis, plants and bacteria, glutamate => heme (M00121)
- Biotin biosynthesis, pimeloyl-ACP/CoA => biotin (M00123)
- Lipoic acid biosynthesis, plants and bacteria, octanoyl-ACP => dihydrolipoyl-E2/H (M00881)
- Lipoic acid biosynthesis, eukaryotes, octanoyl-ACP => dihydrolipoyl-H (M00882)
- Molybdenum cofactor biosynthesis, GTP => molybdenum cofactor (M00880)
- Phylloquinone biosynthesis, chorismate (+ phytyl-PP) => phylloquinol (M00932)
- Plastoquinone biosynthesis, homogentisate + solanesyl-PP => plastoquinol (M00933)
- Pyridoxal phosphate biosynthesis, R5P + glyceraldehyde-3P + glutamine => pyridoxal-P (M00916)
- Thiamine biosynthesis, plants, AIR (+ NAD+) => TMP/thiamine/TPP (M00897)
